One subsystem of 180_genome (pavan-kumar-s/community_modelling), a genome-scale metabolic model of an organism or community that the file does not name: 4 reactions and 4 genes.

1. acetyl-CoA:phosphate acetyltransferase, EC 2.3.1.8
   Phosphate + Acetyl-CoA <-> CoA + Acetylphosphate  (cytosol)
   Genes: NODE_1_1379173_1378187
   KEGG R00230; MetaNetX MNXR103319

2. ATP:acetate phosphotransferase, EC 2.7.2.15, 2.7.2.1
   ATP + Acetate <-> ADP + Acetylphosphate  (cytosol)
   Genes: NODE_1_1378078_1376882
   KEGG R00315; MetaNetX MNXR95269

3. Pyruvate:carbon-dioxide ligase (ADP-forming), EC 6.4.1.1
   Pyruvate + ATP + H2CO3 -> Phosphate + H+ + ADP + Oxaloacetate  (cytosol)
   Genes: NODE_1_199504_202917
   KEGG R00344; MetaNetX MNXR102391

4. methylmalonyl-CoA carboxy-lyase, EC 4.1.1.9
   H+ + L-methylmalonyl-CoA -> CO2 + Propionyl-CoA  (cytosol)
   Genes: NODE_1_785090_783858

Subsystem: (S)-lactate fermentation to propanoate, acetate and hydrogen